Genome-scale model of Yarrowia lipolytica W29 (yhong075-sketch/iyali26_gem): Transport, mitochondrial membrane
Organism: Yarrowia lipolytica
9 reactions.

reaction | equation | compartment | EC | gene rule | PMID
H2O transport, cytoplasm-mitochondrial membrane | H2O [cytoplasm] ⇌ H2O [mitochondrial membrane] | several | - | - | -
carbon dioxide transport, cytoplasm-mitochondrial membrane | CO2 [cytoplasm] ⇌ CO2 [mitochondrial membrane] | several | - | - | -
palmitoleoyl-CoA transport, cytoplasm-mitochondrial membrane | palmitoleoyl-CoA [cytoplasm] ⇌ palmitoleoyl-CoA [mitochondrial membrane] | several | - | - | -
oleoyl-CoA transport, cytoplasm-mitochondrial membrane | oleoyl-CoA [cytoplasm] ⇌ oleoyl-CoA [mitochondrial membrane] | several | - | - | -
palmitate transport, mitochondrial membrane-cytoplasm | palmitate [mitochondrial membrane] ⇌ palmitate [cytoplasm] | several | - | - | -
stearate transport, mitochondrial membrane-cytoplasm | stearate [mitochondrial membrane] ⇌ stearate [cytoplasm] | several | - | - | -
coenzyme A transport, mitochondrial membrane-cytoplasm | CoA [mitochondrial membrane] ⇌ CoA [cytoplasm] | several | - | - | -
diglyceride transport, mitochondrial membrane-cytoplasm | diglyceride [mitochondrial membrane] ⇌ diglyceride [cytoplasm] | several | - | - | -
linoleoyl-CoA transport, cytoplasm-mitochondrial membrane | linoleoyl-CoA [cytoplasm] ⇌ linoleoyl-CoA [mitochondrial membrane] | several | - | - | -